Pathway: Phenylalanine, tyrosine and tryptophan biosynthesis - Halorubrum sp. 2020YC2
KEGG pathway hazz00400
Organism: Halorubrum sp. 2020YC2 (Prokaryotes > Archaea > Methanobacteriota > Halorubrum)
Genes are placed on KEGG's reference pathway by orthology. The organism may not use every step.
Class: Metabolism > Amino acid metabolism

[Tryptophan biosynthesis, chorismate => tryptophan (module M00023, complete in this genome)]
(1) Chorismate => Anthranilate. Chorismate + Ammonia <=> Anthranilate + Pyruvate + H2O (R00985, EC 4.1.3.27). Catalysed by anthranilate synthase component I: KI388_01325, trpE (KI388_03940); anthranilate synthase component II: KI388_01320, KI388_03945. Alternatively: Chorismate + L-Glutamine <=> Anthranilate + Pyruvate + L-Glutamate (R00986, EC 4.1.3.27). Catalysed by anthranilate synthase component I: KI388_01325, trpE; anthranilate synthase component II: KI388_01320, KI388_03945.
(2) Anthranilate <=> N-(5-Phospho-D-ribosyl)anthranilate. N-(5-Phospho-D-ribosyl)anthranilate + Diphosphate <=> Anthranilate + 5-Phospho-alpha-D-ribose 1-diphosphate (R01073, EC 2.4.2.18). Catalysed by anthranilate phosphoribosyltransferase: trpD (KI388_03930), KI388_14245.
(3) N-(5-Phospho-D-ribosyl)anthranilate <=> 1-(2-Carboxyphenylamino)-1-deoxy-D-ribulose 5-phosphate (R03509, EC 5.3.1.24). Catalysed by phosphoribosylanthranilate isomerase: KI388_03935.
(4) 1-(2-Carboxyphenylamino)-1-deoxy-D-ribulose 5-phosphate <=> Indoleglycerol phosphate. 1-(2-Carboxyphenylamino)-1-deoxy-D-ribulose 5-phosphate <=> Indoleglycerol phosphate + CO2 + H2O (R03508, EC 4.1.1.48). Catalysed by indole-3-glycerol phosphate synthase: KI388_05350.
(5) Indoleglycerol phosphate <=> L-Tryptophan. L-Serine + Indoleglycerol phosphate <=> L-Tryptophan + D-Glyceraldehyde 3-phosphate + H2O (R02722, EC 4.2.1.20). Catalysed by tryptophan synthase alpha chain: KI388_05340; tryptophan synthase beta chain: trpB (KI388_05345).

[Shikimate pathway, phosphoenolpyruvate + erythrose-4P => chorismate (module M00022, partly present)]
(1) Phosphoenolpyruvate + D-Erythrose 4-phosphate => 2-Dehydro-3-deoxy-D-arabino-heptonate 7-phosphate. Reaction R01826. No gene is listed for this step.
(2) 2-Dehydro-3-deoxy-D-arabino-heptonate 7-phosphate => 3-Dehydroquinate. Reaction R03083. No gene is listed for this step.
(3) 3-Dehydroquinate <=> 3-Dehydroshikimate. 3-Dehydroquinate <=> 3-Dehydroshikimate + H2O (R03084, EC 4.2.1.10). Catalysed by 3-dehydroquinate dehydratase I: KI388_01600.
(4) 3-Dehydroshikimate <=> Shikimate. Shikimate + NADP+ <=> 3-Dehydroshikimate + NADPH + H+ (R02413, EC 1.1.1.25). Catalysed by shikimate dehydrogenase: KI388_01345.
(5) Shikimate => Shikimate 3-phosphate. ATP + Shikimate <=> ADP + Shikimate 3-phosphate (R02412, EC 2.7.1.71). Catalysed by shikimate kinase: KI388_09650.
(6) Shikimate 3-phosphate <=> 5-O-(1-Carboxyvinyl)-3-phosphoshikimate. Phosphoenolpyruvate + Shikimate 3-phosphate <=> Orthophosphate + 5-O-(1-Carboxyvinyl)-3-phosphoshikimate (R03460, EC 2.5.1.19). Catalysed by 3-phosphoshikimate 1-carboxyvinyltransferase: aroA (KI388_01945).
(7) 5-O-(1-Carboxyvinyl)-3-phosphoshikimate => Chorismate. 5-O-(1-Carboxyvinyl)-3-phosphoshikimate <=> Chorismate + Orthophosphate (R01714, EC 4.2.3.5). Catalysed by chorismate synthase: aroC (KI388_04660).

[Phenylalanine biosynthesis, chorismate => phenylpyruvate => phenylalanine (module M00024, partly present)]
(1) Chorismate <=> Prephenate (R01715, EC 5.4.99.5). Catalysed by chorismate mutase: KI388_09645.
(2) Prephenate => Phenylpyruvate. Prephenate <=> Phenylpyruvate + H2O + CO2 (R01373, EC 4.2.1.51). Catalysed by prephenate dehydratase: pheA (KI388_00590).
(3) Phenylpyruvate <=> L-Phenylalanine. L-Phenylalanine + 2-Oxoglutarate <=> Phenylpyruvate + L-Glutamate (R00694, EC 2.6.1.1, 2.6.1.9). Catalysed by aspartate aminotransferase: KI388_02930; histidinol-phosphate aminotransferase: KI388_05095.

[Tyrosine biosynthesis, chorismate => HPP => tyrosine (module M00025, partly present)]
(1) Chorismate <=> Prephenate. Reaction R01715 (KI388_09645), as in step 1 of module M00024.
(2) Prephenate <=> 3-(4-Hydroxyphenyl)pyruvate. Prephenate + NAD+ <=> 3-(4-Hydroxyphenyl)pyruvate + CO2 + NADH + H+ (R01728, EC 1.3.1.12). Catalysed by prephenate dehydrogenase: KI388_03265.
(3) 3-(4-Hydroxyphenyl)pyruvate <=> L-Tyrosine. L-Tyrosine + 2-Oxoglutarate <=> 3-(4-Hydroxyphenyl)pyruvate + L-Glutamate (R00734, EC 2.6.1.1, 2.6.1.9). Catalysed by aspartate aminotransferase: KI388_02930; histidinol-phosphate aminotransferase: KI388_05095.

[Further reactions]
L-Arogenate => L-Phenylalanine. L-Arogenate <=> L-Phenylalanine + H2O + CO2 (R00691, EC 4.2.1.51). Catalysed by prephenate dehydratase: pheA.
Indoleglycerol phosphate <=> Indole. Indoleglycerol phosphate <=> Indole + D-Glyceraldehyde 3-phosphate (R02340, EC 4.2.1.20). Catalysed by tryptophan synthase alpha chain: KI388_05340; tryptophan synthase beta chain: trpB.
Indole => L-Tryptophan. L-Serine + Indole <=> L-Tryptophan + H2O (R00674, EC 4.2.1.20). Catalysed by tryptophan synthase alpha chain: KI388_05340; tryptophan synthase beta chain: trpB.
6-Deoxy-5-ketofructose 1-phosphate + L-Aspartate 4-semialdehyde => 2-Amino-3,7-dideoxy-D-threo-hept-6-ulosonic acid. L-Aspartate 4-semialdehyde + 6-Deoxy-5-ketofructose 1-phosphate <=> 2-Amino-3,7-dideoxy-D-threo-hept-6-ulosonic acid + Hydroxypyruvaldehyde phosphate (R08568, EC 2.2.1.10). Catalysed by fructose-bisphosphate aldolase / 2-amino-3,7-dideoxy-D-threo-hept-6-ulosonate synthase: KI388_05335.
2-Amino-3,7-dideoxy-D-threo-hept-6-ulosonic acid => 3-Dehydroquinate. 2-Amino-3,7-dideoxy-D-threo-hept-6-ulosonic acid + H2O + NAD+ <=> 3-Dehydroquinate + Ammonia + NADH + H+ (R08569, EC 1.4.1.24). Catalysed by 3-dehydroquinate synthase II: KI388_05330.

[Modules complete in this genome]
Tryptophan biosynthesis, chorismate => tryptophan (M00023)
